Organism: Mus musculus
Category: Metabolite Pathway / Metabolic

Description:
A triglyceride (TG, triacylglycerol, TAG, or triacylglyceride) is an ester derived from glycerol and three fatty acids. Triglycerides are the main constituents of body fat in humans and other animals, as well as vegetable fat. They are also present in the blood to enable the bidirectional transference of adipose fat and blood glucose from the liver, and are a major component of human skin oils (Wikipedia). De novo biosynthesis of triglycerides is also known as the phosphatidic acid pathway, and it is mainly associated with the liver and adipose tissue. All membrane-localized enzymes are coloured dark green in the image. First, dihydroxyacetone phosphate (or glycerone phosphate) from glycolysis is used by the cytosolic enzyme glycerol-3-phosphate dehydrogenase [NAD(+)] to synthesize sn-glycerol 3-phosphate. Second, the mitochondrial outer membrane enzyme glycerol-3-phosphate acyltransferase esterifies an acyl-group to the sn-1 position of sn-glycerol 3-phosphate to form 1-acyl-sn-glycerol 3-phosphate (lysophosphatidic acid or LPA). The next three steps are localized to the endoplasmic reticulum membrane. The enzyme 1-acyl-sn-glycerol-3-phosphate acyltransferase converts LPA into phosphatidic acid (1,2-diacyl-sn-glycerol 3-phosphate) by esterifying an acyl-group to the sn-2 position of the glycerol backbone. Next, magnesium-dependent phosphatidate phosphatase catalyzes the conversion of phosphatidic acid into diacylglycerol. Last, the enzyme diacylglycerol O-acyltransferase synthesizes triacylglycerol from diacylglycerol and a fatty acyl-CoA.

Proteins:
Diacylglycerol O-acyltransferase 1 (Dgat1, Q9Z2A7); Glycerol-3-phosphate acyltransferase 1, mitochondrial (Gpam, Q61586); Phosphatidate phosphatase LPIN1 (Lpin1, Q91ZP3); 1-acyl-sn-glycerol-3-phosphate acyltransferase beta (Agpat2, Q8K3K7); Glycerol-3-phosphate dehydrogenase [NAD(+)], cytoplasmic (Gpd1, P13707)

Metabolites:
Coenzyme A; DG(18:4(6Z,9Z,12Z,15Z)/20:3(5Z,8Z,11Z)/0:0); Dihomo-gamma-Linolenoyl-CoA; Dihydroxyacetone phosphate; Glycerol 3-phosphate; Hydrogen Ion; LPA(18:4(6Z,9Z,12Z,15Z)/0:0); Meadoyl-CoA; NAD; NADH; PA(18:4(6Z,9Z,12Z,15Z)/20:3(5Z,8Z,11Z)); Phosphate; Stearidonoyl-CoA; TG(18:4(6Z,9Z,12Z,15Z)/20:3(5Z,8Z,11Z)/20:3(8Z,11Z,14Z)); Water

Steps:
1. NADH + Dihydroxyacetone phosphate + Hydrogen Ion => NAD + Glycerol 3-phosphate; catalysed by Glycerol-3-phosphate dehydrogenase [NAD(+)], cytoplasmic (Gpd1)
2. Glycerol 3-phosphate + Stearidonoyl-CoA => Coenzyme A + LPA(18:4(6Z,9Z,12Z,15Z)/0:0); catalysed by Glycerol-3-phosphate acyltransferase 1, mitochondrial (Gpam)
3. Transport: LPA(18:4(6Z,9Z,12Z,15Z)/0:0) [Mitochondrial Outer Membrane] => LPA(18:4(6Z,9Z,12Z,15Z)/0:0) [Endoplasmic Reticulum Membrane]
4. LPA(18:4(6Z,9Z,12Z,15Z)/0:0) + Meadoyl-CoA => Coenzyme A + PA(18:4(6Z,9Z,12Z,15Z)/20:3(5Z,8Z,11Z)); catalysed by 1-acyl-sn-glycerol-3-phosphate acyltransferase beta (Agpat2)
5. Water + PA(18:4(6Z,9Z,12Z,15Z)/20:3(5Z,8Z,11Z)) => DG(18:4(6Z,9Z,12Z,15Z)/20:3(5Z,8Z,11Z)/0:0) + Phosphate; catalysed by Phosphatidate phosphatase LPIN1 (Lpin1)
6. Dihomo-gamma-Linolenoyl-CoA + DG(18:4(6Z,9Z,12Z,15Z)/20:3(5Z,8Z,11Z)/0:0) => Coenzyme A + TG(18:4(6Z,9Z,12Z,15Z)/20:3(5Z,8Z,11Z)/20:3(8Z,11Z,14Z)); catalysed by Diacylglycerol O-acyltransferase 1 (Dgat1)

Linked pathways:
Glycolysis via Dihydroxyacetone phosphate

References:
PMID 8944226, PMID 3027100, PMID 3755721, PMID 3015943, PMID 11792863, PMID 11138012, PMID 16141072

Pathway: De Novo Triacylglycerol Biosynthesis TG(18:4(6Z,9Z,12Z,15Z)/20:3(5Z,8Z,11Z)/20:3(8Z,11Z,14Z)) (SMP0067330, PW068340)